# Sulfur relay system - Synechocystis sp. LKSZ1
KEGG pathway syns04122
Organism: Synechocystis sp. LKSZ1 (Prokaryotes > Bacteria > Cyanobacteriota > Synechocystis)
Projected from a reference pathway through KEGG orthologs, so not all of it need apply to this organism.
Only part of this genome's gene assignments is listed here.
Class: Genetic Information Processing > Folding, sorting and degradation

Ubiquitin and ubiquitin-like proteins (Ubls) are signalling messengers that control many cellular functions, such as cell proliferation, apoptosis, and DNA repair. It is suggested that Ub-protein modification evolved from prokaryotic sulfurtransfer systems. Molybdenum cofactor (Moco) and thiamin are sulfur-containing cofactors whose biosynthesis includes a key sulfur transfer step that uses unique sulfur carrier proteins, MoaD and ThiS. Ubiquitin, MoaD, and ThiS are all structurally related proteins whose C-termini are activated through adenylation by homologous E1-like enzymes. s2T biosynthesis may share similar chemistry with Moco and thiamin synthesis. In Saccharomyces cerevisiae, Urm1 and Uba4 function as part of a ubl protein conjugation system, though they have sequence homology to bacterial sulfur-transfer enzymes and the ability to function in sulfur transfer.

[Genes]
- moaE (OLK001_08820): molybdopterin synthase catalytic subunit [K03635; EC 2.8.1.12]
- moaC (OLK001_08840): cyclic pyranopterin monophosphate synthase [K03637; EC 4.6.1.17]
- moaA (OLK001_08850): GTP 3',8-cyclase [K03639; EC 4.1.99.22]
- moeB (OLK001_29560): sulfur-carrier protein adenylyltransferase/sulfurtransferase [K21147; EC 2.7.7.80, 2.7.7.-, 2.8.1.11, 2.8.1.-]
